Terpenoid backbone biosynthesis - Thermoanaerobacterium thermosaccharolyticum M0795
KEGG pathway tto00900
Organism: Thermoanaerobacterium thermosaccharolyticum M0795 (Prokaryotes > Bacteria > Clostridia > Thermoanaerobacterium)
Projected from a reference pathway through KEGG orthologs, so not all of it need apply to this organism.
Class: Metabolism > Metabolism of terpenoids and polyketides

Terpenoids, also known as isoprenoids, are a large class of natural products consisting of isoprene (C5) units. There are two biosynthetic pathways, the mevalonate pathway and the non-mevalonate pathway or the MEP/DOXP pathway, for the terpenoid building blocks: isopentenyl diphosphate (IPP) and dimethylallyl diphosphate (DMAPP). The action of prenyltransferases then generates higher-order building blocks: geranyl diphosphate (GPP), farsenyl diphosphate (FPP), and geranylgeranyl diphosphate (GGPP), which are the precursors of monoterpenoids (C10), sesquiterpenoids (C15), and diterpenoids (C20), respectively. Condensation of these building blocks gives rise to the precursors of sterols (C30) and carotenoids (C40). The MEP/DOXP pathway is absent in higher animals and fungi, but in green plants the MEP/DOXP and mevalonate pathways co-exist in separate cellular compartments. The MEP/DOXP pathway, operating in the plastids, is responsible for the formation of essential oil monoterpenes and linalyl acetate, some sesquiterpenes, diterpenes, and carotenoids and phytol. The mevalonate pathway, operating in the cytosol, gives rise to triterpenes, sterols, and most sesquiterpenes.

C5 isoprenoid biosynthesis, non-mevalonate pathway (module M00096, partly present):
1) D-Glyceraldehyde 3-phosphate + Pyruvate <=> 1-Deoxy-D-xylulose 5-phosphate. Pyruvate + D-Glyceraldehyde 3-phosphate <=> 1-Deoxy-D-xylulose 5-phosphate + CO2 (R05636, EC 2.2.1.7). Catalysed by 1-deoxy-D-xylulose-5-phosphate synthase: Thethe_01279.
2) 1-Deoxy-D-xylulose 5-phosphate => 2-C-Methyl-D-erythritol 4-phosphate. 2-C-Methyl-D-erythritol 4-phosphate + NADP+ <=> 1-Deoxy-D-xylulose 5-phosphate + NADPH + H+ (R05688, EC 1.1.1.267). Catalysed by 1-deoxy-D-xylulose-5-phosphate reductoisomerase: Thethe_01383.
3) 2-C-Methyl-D-erythritol 4-phosphate => 4-(Cytidine 5'-diphospho)-2-C-methyl-D-erythritol. 2-C-Methyl-D-erythritol 4-phosphate + CTP <=> 4-(Cytidine 5'-diphospho)-2-C-methyl-D-erythritol + Diphosphate (R05633, EC 2.7.7.60). Catalysed by 2-C-methyl-D-erythritol 4-phosphate cytidylyltransferase: Thethe_00353.
4) 4-(Cytidine 5'-diphospho)-2-C-methyl-D-erythritol => 2-Phospho-4-(cytidine 5'-diphospho)-2-C-methyl-D-erythritol. 4-(Cytidine 5'-diphospho)-2-C-methyl-D-erythritol + ATP <=> 2-Phospho-4-(cytidine 5'-diphospho)-2-C-methyl-D-erythritol + ADP (R05634, EC 2.7.1.148). Catalysed by 4-diphosphocytidyl-2-C-methyl-D-erythritol kinase: Thethe_00189.
5) 2-Phospho-4-(cytidine 5'-diphospho)-2-C-methyl-D-erythritol => 2-C-Methyl-D-erythritol 2,4-cyclodiphosphate. 2-Phospho-4-(cytidine 5'-diphospho)-2-C-methyl-D-erythritol <=> 2-C-Methyl-D-erythritol 2,4-cyclodiphosphate + CMP (R05637, EC 4.6.1.12). Catalysed by 2-C-methyl-D-erythritol 2,4-cyclodiphosphate synthase: Thethe_00355.
6) 2-C-Methyl-D-erythritol 2,4-cyclodiphosphate => 1-Hydroxy-2-methyl-2-butenyl 4-diphosphate. 2-C-Methyl-D-erythritol 2,4-cyclodiphosphate + 2 Reduced ferredoxin <=> 1-Hydroxy-2-methyl-2-butenyl 4-diphosphate + H2O + 2 Oxidized ferredoxin (R08689, EC 1.17.7.1). Catalysed by (E)-4-hydroxy-3-methylbut-2-enyl-diphosphate synthase: Thethe_01381. Alternatively: 1-Hydroxy-2-methyl-2-butenyl 4-diphosphate + H2O + Oxidized flavodoxin <=> 2-C-Methyl-D-erythritol 2,4-cyclodiphosphate + Reduced flavodoxin (R10859, EC 1.17.7.3). Catalysed by (E)-4-hydroxy-3-methylbut-2-enyl-diphosphate synthase: Thethe_01381.
7) 1-Hydroxy-2-methyl-2-butenyl 4-diphosphate => Isopentenyl diphosphate. 1-Hydroxy-2-methyl-2-butenyl 4-diphosphate + 2 Reduced ferredoxin + 2 H+ <=> Isopentenyl diphosphate + 2 Oxidized ferredoxin + H2O (R05884, EC 1.17.7.4). Catalysed by 4-hydroxy-3-methylbut-2-en-1-yl diphosphate reductase: Thethe_01327.
8) Isopentenyl diphosphate <=> Dimethylallyl diphosphate. Reaction R01123. No gene is listed for this step.

C10-C20 isoprenoid biosynthesis, bacteria (module M00364, partly present):
1) Dimethylallyl diphosphate + Isopentenyl diphosphate => Geranyl diphosphate. Dimethylallyl diphosphate + Isopentenyl diphosphate <=> Diphosphate + Geranyl diphosphate (R01658, EC 2.5.1.1). Catalysed by geranylgeranyl diphosphate synthase, type II: Thethe_01277.
2) Geranyl diphosphate + Isopentenyl diphosphate => trans,trans-Farnesyl diphosphate. Geranyl diphosphate + Isopentenyl diphosphate <=> Diphosphate + trans,trans-Farnesyl diphosphate (R02003, EC 2.5.1.10). Catalysed by geranylgeranyl diphosphate synthase, type II: Thethe_01277.
3) trans,trans-Farnesyl diphosphate + Isopentenyl diphosphate => Geranylgeranyl diphosphate. trans,trans-Farnesyl diphosphate + Isopentenyl diphosphate <=> Diphosphate + Geranylgeranyl diphosphate (R02061, EC 2.5.1.29). Catalysed by geranylgeranyl diphosphate synthase, type II: Thethe_01277.

Further reactions:
  Acetyl-CoA <=> Acetoacetyl-CoA. 2 Acetyl-CoA <=> CoA + Acetoacetyl-CoA (R00238, EC 2.3.1.9). Catalysed by acetyl-CoA C-acetyltransferase: Thethe_01663.
  trans-Anhydromevalonate 5-phosphate => Isopentenyl phosphate. trans-Anhydromevalonate 5-phosphate <=> Isopentenyl phosphate + CO2 (R12895, EC 4.1.1.126). Catalysed by flavin prenyltransferase: Thethe_01646.
  1-Hydroxy-2-methyl-2-butenyl 4-diphosphate => Dimethylallyl diphosphate. Dimethylallyl diphosphate + 2 Oxidized ferredoxin + H2O <=> 1-Hydroxy-2-methyl-2-butenyl 4-diphosphate + 2 Reduced ferredoxin + 2 H+ (R08210, EC 1.17.7.4). Catalysed by 4-hydroxy-3-methylbut-2-en-1-yl diphosphate reductase: Thethe_01327.
  trans,trans-Farnesyl diphosphate => di-trans,poly-cis-Undecaprenyl diphosphate. trans,trans-Farnesyl diphosphate + 8 Isopentenyl diphosphate <=> di-trans,poly-cis-Undecaprenyl diphosphate + 8 Diphosphate (R06447, EC 2.5.1.31). Catalysed by undecaprenyl diphosphate synthase: Thethe_01385, Thethe_01210.
